One subsystem of 2702.479 (emmamglass/bacterialvaginosis_interactions), a genome-scale metabolic model of Gardnerella vaginalis: 12 reactions and 9 genes.
The model file names no subsystems; reactions are grouped by the subsystem or pathway that their identifiers have in BiGG, VMH, KEGG or MetaCyc, so a group may be only a fragment of its pathway.
Identifiers like car:cauri_1343 are KEGG genes, often of other species, which seem to stand in for this genome's matching genes.

- Ornithine -> L-Proline + NH3 in the cytosol. L-Ornithine Ammonia-Lyase (Cyclizing; L-Proline-Forming) (EC 4.3.1.12), encoded by car:cauri_1343.
- L-Proline -> D-Proline in the cytosol. Proline Racemase (EC 5.1.1.4), encoded by hdi:HDIA_0807.
- NADP + L-Proline <-> 1-Pyrroline-5-carboxylate + NADPH + 2 H+ in the cytosol. 1-pyrroline-5-carboxylate reductase (EC 1.5.1.2), encoded by gvh:HMPREF9231_0861.
- NAD + L-Proline <-> NADH + 2 H+ + 1-Pyrroline-5-carboxylate in the cytosol. 1-pyrroline-5-carboxylate reductase (EC 1.5.1.2), encoded by gvh:HMPREF9231_0861.
- Putrescine + Acetyl-CoA -> N-Acetylputrescine + CoA + H+ in the cytosol. Acetyl-Coa:Putrescine N-Acetyltransferase (EC 2.3.1.57), encoded by frf:LO80_03075.
- (2S,4R)-2-amino-4-hydroxypentanedioate + 2-Oxoglutarate <-> (2R)-2-hydroxy-4-oxopentanedioate + L-Glutamate in the cytosol. L-erythro-4-Hydroxyglutamate:2-oxoglutarate aminotransferase (EC 2.6.1.1, 2.6.1.23), encoded by gvh:HMPREF9231_1230.
- ATP + L-Glutamate <-> L-Glutamyl 5-phosphate + ADP in the cytosol. ATP-L-glutamate 5-phosphotransferase (EC 2.7.2.11), encoded by gvh:HMPREF9231_1231.
- Acetyl-CoA + L-Glutamate -> N-Acetyl-L-glutamate + CoA + H+ in the cytosol. Amino-Acid N-Acetyltransferase (EC 2.3.1.1), encoded by cig:E7741_00380.
- 4-Guanidinobutanamide + H2O -> 4-Guanidinobutanoate + NH3 in the cytosol. 4-Guanidinobutanamide amidohydrolase (EC 3.5.1.4), encoded by lagg:B0E33_10030.
- trans-4-Hydroxy-L-proline + NAD <-> 3-Hydroxy-L-1-pyrroline-5-carboxylate + NADH + 2 H+ in the cytosol. HPROa (EC 1.5.1.2), encoded by gvh:HMPREF9231_0861.
- NADP + trans-4-Hydroxy-L-proline <-> NADPH + 2 H+ + 3-Hydroxy-L-1-pyrroline-5-carboxylate in the cytosol. L-hydroxyproline dehydrogenase (NADP) (EC 1.5.1.2), encoded by gvh:HMPREF9231_0861.
- gamma-L-Glutamylputrescine + H2O + O2 -> gamma-glutamyl-gamma-butyraldehyde + H2O2 + NH3 in the cytosol. rxn05124 (EC 1.4.3.-, 1.4.3.M3), encoded by bac:BamMC406_5161.

Subsystem: Arginine and proline metabolism